One subsystem of AGORA2 Eggerthella lenta DSM 2243, a genome-scale metabolic model of Eggerthella lenta DSM 2243, version 2.01: 12 reactions and 15 genes.

1. L-2-amino-3-oxobutanoate decarboxylation (spontaneous), EC 1.1.1.381
   L-2-amino-3-oxobutanoic acid + H+ -> ammonioacetone + CO2  (cytosol)

2. aspartate kinase, irreversible
   L-aspartate + ATP -> 4-Phospho-L-aspartate + ADP  (cytosol)
   Genes: 479437.5.2771.peg

3. aspartate-semialdehyde dehydrogenase, EC 1.2.1.11
   L-Aspartate 4-semialdehyde + NADP+ + phosphate <-> 4-Phospho-L-aspartate + H+ + NADPH  (cytosol)
   Genes: 479437.5.2770_2.peg

4. homoserine dehydrogenase (NADH), EC 1.1.1.3
   L-homoserine + NAD+ <-> L-Aspartate 4-semialdehyde + H+ + NADH  (cytosol)
   Genes: 479437.5.294.peg

5. homoserine dehydrogenase (NADPH), EC 1.1.1.3
   L-homoserine + NADP+ <-> L-Aspartate 4-semialdehyde + H+ + NADPH  (cytosol)
   Genes: 479437.5.294.peg

6. homoserine kinase, EC 2.7.1.39
   ATP + L-homoserine -> ADP + H+ + O-phosphonato-L-homoserine(2-)  (cytosol)
   Genes: 479437.5.peg.1499 or g.1738.peg.844

7. Threonine Synthase, EC 4.2.3.1
   H2O + O-phosphonato-L-homoserine(2-) -> phosphate + L-threonine  (cytosol)
   Genes: 479437.5.597.peg

8. Threonine Aldolase, EC 4.1.2.5
   L-threonine <-> Acetaldehyde + Glycine  (cytosol)
   Genes: 479437.5.3008.peg

9. Glycine Hydroxymethyltransferase, Reversible, EC 2.1.2.1
   L-serine + 5,6,7,8-Tetrahydrofolate <-> Glycine + H2O + 5,10-Methylenetetrahydrofolate  (cytosol)
   Genes: 479437.5.1062.peg

10. 3-Phospho-D-glycerateNAD+ 2-oxidoreductase, EC 1.1.1.95
   3-Phospho-D-glycerate + NAD+ <-> 3-phosphonatooxypyruvate(3-) + H+ + NADH  (cytosol)
   Genes: 479437.5.peg.1938 or g.1738.peg.2892 or g.1738.peg.2740 or g.1738.peg.1258

11. Phosphoserine Transaminase, EC 2.6.1.52
   3-phosphonatooxypyruvate(3-) + L-glutamate -> 2-Oxoglutarate + O-Phospho-L-serine  (cytosol)
   Genes: 479437.5.1369_2.peg

12. Phosphoserine Phosphatase (L-Serine), EC 3.1.3.3
   H2O + O-Phospho-L-serine -> phosphate + L-serine  (cytosol)
   Genes: 479437.5.1311_4.peg or 479437.5.1499_4.peg

Subsystem: Glycine, serine, alanine, and threonine metabolism